One subsystem of filtered-Reactions.tbl (DriesClose/Validation-PaRMMoSaHN), a genome-scale metabolic model of an organism or community that the file does not name: 8 reactions and 22 genes.

reaction | equation | compartment | EC | gene rule | PMID
ATP phosphohydrolase (protein-secreting) | H2O + ATP -> Phosphate + H+ + ADP | cytosol | 7.1.2.2, 3.6.3.14 | (KDHFCO_10065 and KDHFCO_10075) or KDHFCO_01420 or KDHFCO_01425 or KDHFCO_01725 or KDHFCO_01730 or KDHFCO_06260 or KDHFCO_06265 or KDHFCO_06510 or KDHFCO_08035 or KDHFCO_08250 or KDHFCO_08415 or KDHFCO_09605 or KDHFCO_09630 or KDHFCO_09810 or KDHFCO_09815 or KDHFCO_10050 or KDHFCO_10265 | -
UDP-N-acetyl-D-glucosamine 2-epimerase | H2O + UDP-N-acetylglucosamine -> UDP + N-Acetyl-D-mannosamine | cytosol | 5.1.3.14 | KDHFCO_06320 or KDHFCO_06325 or KDHFCO_06330 | -
UDP-N-acetyl-D-glucosamine 2-epimerase | UDP-N-acetylglucosamine <-> UDP-N-acetyl-D-mannosamine | cytosol | 5.1.3.14 | KDHFCO_06320 or KDHFCO_06325 or KDHFCO_06330 | -
N-acetyl-D-mannosamine N-acetylmannosaminohydrolase | H2O + UDP-N-acetyl-D-mannosamine -> UDP + N-Acetyl-D-mannosamine | cytosol | 5.1.3.14 | KDHFCO_06320 or KDHFCO_06325 or KDHFCO_06330 | -
Teichoic acid (unsubstituted) export | Prenol-45n teichoic acid + Peptidoglycan polymer (n-1 subunits) <-> H+ + Undecaprenylphosphate + glycerol teichoic acid (n=45), linked, unsubstituted | cytosol | 7.5.2.4, 3.6.3.40 | KDHFCO_08415 | -
UDP-N-acetyl-D-glucosamine:undecaprenyl-phosphate N-acetyl-D-glucosamine phosphotransferase | UDP-N-acetylglucosamine + Undecaprenylphosphate <-> UMP + Undecaprenyl diphospho N-acetyl-glucosamine | cytosol | 2.7.8.33 | KDHFCO_10255 | -
Teichoic acid (glucose substituted) export | Peptidoglycan polymer (n-1 subunits) + Prenol-45n teichoic acid-glucose substituted <-> H+ + Undecaprenylphosphate + glycerol teichoic acid (n=45), linked, glucose substituted | cytosol | 7.5.2.4, 3.6.3.40 | KDHFCO_08415 | -
Teichoic acid (D-alanine substituted) export | Peptidoglycan polymer (n-1 subunits) + Prenol-45n teichoic acid-alanine substituted <-> H+ + Undecaprenylphosphate + glycerol teichoic acid (n=45), linked, D-ala substituted | cytosol | 7.5.2.4, 3.6.3.40 | KDHFCO_08415 | -

Genes: KDHFCO_10065, KDHFCO_10075, KDHFCO_01420, KDHFCO_01425, KDHFCO_01725, KDHFCO_01730, KDHFCO_06260, KDHFCO_06265, KDHFCO_06510, KDHFCO_08035, KDHFCO_08250, KDHFCO_08415, KDHFCO_09605, KDHFCO_09630, KDHFCO_09810, KDHFCO_09815, KDHFCO_10050, KDHFCO_10265, KDHFCO_06320, KDHFCO_06325, KDHFCO_06330, KDHFCO_10255

Subsystem: poly(ribitol phosphate) wall teichoic acid biosynthesis I (B. subtilis)